One subsystem of AGORA2 Staphylococcus aureus subsp aureus DSM 20231, a genome-scale metabolic model of Staphylococcus aureus subsp aureus DSM 20231, version 2.01: 4 reactions and 3 genes.

1. Aminobutyraldehyde Dehydrogenase, EC 1.2.1.-, 1.2.1.19, 1.2.1.3
   4-Aminobutanal + H2O + NAD+ => 4-Aminobutanoate + 2 H+ + NADH  (cytosol)
   Genes: AA076_RS10045 or AA076_RS10740

2. 4-Aminobutyraldehyde:nad[c]+ oxidoreductase, EC 1.2.1.3
   4-Aminobutanal + H2O + NADP+ <=> 4-Aminobutanoate + 2 H+ + NADPH  (cytosol)
   Genes: AA076_RS10045 or AA076_RS10740

3. Aspartate 1-Decarboxylase, EC 4.1.1.11, 4.1.1.15
   L-aspartate + H+ => beta-alanine + CO2  (cytosol)
   Genes: 1241616.3.1961.peg

4. Beta-Aminopropion Aldehyde:NAD+ Oxidoreductase
   beta-Aminopropion aldehyde + H2O + NAD+ => beta-alanine + 2 H+ + NADH  (cytosol)
   Genes: AA076_RS10045 or AA076_RS10740

Genes: AA076_RS10045, AA076_RS10740, 1241616.3.1961.peg

Subsystem: Beta-alanine metabolism